AGORA2 Enterococcus faecium ATCC 8459: Inositol phosphate metabolism
Organism: Enterococcus faecium ATCC 8459
5 reactions and 7 genes.

1. ATP:1D-Myo-Inositol-1, 3, 4, 6-Tetrakisphosphate 5-Phosphotransferase, EC 2.7.1.140
   ATP + myo-inositol 1,3,4,6-tetrakisphosphate(8-) → ADP + H+ + myo-inositol 1,3,4,5,6-pentakisphosphate(10-)  (cytosol)
   Genes: WP_002294357.1 or I581_RS12630 or WP_002290553.1 or I581_RS15235 or I581_RS08455

2. Myo-Inositol 1-Phosphatase, EC 3.1.3.25
   H2O + 1D-myo-inositol 1-phosphate(2-) → myo-inositol + phosphate  (cytosol)
   Genes: I581_RS14110

3. Myo-Inositol 3-Phosphatase, EC 3.1.3.25
   H2O + 1D-myo-inositol 3-phosphate(2-) → myo-inositol + phosphate  (cytosol)
   Genes: I581_RS14110

4. Myo-Inositol 4-Phosphatase, EC 3.1.3.25
   H2O + 1D-myo-inositol 4-phosphate(2-) → myo-inositol + phosphate  (cytosol)
   Genes: I581_RS14110

5. ATP:1-phosphatidyl-1D-myo-inositol-4-phosphate 5-phosphotransferase
   ATP + 1-phosphatidyl-1D-myo-inositol 4-phosphate(3-) ⇌ ADP + H+ + phosphatidylinositol 4,5-bisphosphate  (cytosol)
   Genes: WP_002295213.1

Genes: WP_002294357.1, I581_RS12630, WP_002290553.1, I581_RS15235, I581_RS08455, I581_RS14110, WP_002295213.1